A KEGG organism pathway
Organism: Mesorhizobium sp. M9A.F.Ca.ET.002.03.1.2 (Prokaryotes > Bacteria > Alphaproteobacteria > Mesorhizobium)
Projected from a reference pathway through KEGG orthologs, so not all of it need apply to this organism.

Reaction sequence 1:
1. Phosphatidylethanolamine => Phosphatidyl-N-methylethanolamine. S-Adenosyl-L-methionine + Phosphatidylethanolamine <=> S-Adenosyl-L-homocysteine + Phosphatidyl-N-methylethanolamine (R02056, EC 2.1.1.17). Catalysed by phosphatidylethanolamine/phosphatidyl-N-methylethanolamine N-methyltransferase: EJ066_07855.
2. Phosphatidyl-N-methylethanolamine => Phosphatidyl-N-dimethylethanolamine. S-Adenosyl-L-methionine + Phosphatidyl-N-methylethanolamine <=> S-Adenosyl-L-homocysteine + Phosphatidyl-N-dimethylethanolamine (R03424, EC 2.1.1.71). Catalysed by phosphatidylethanolamine/phosphatidyl-N-methylethanolamine N-methyltransferase: EJ066_07855.
3. Phosphatidyl-N-dimethylethanolamine => Phosphatidylcholine. S-Adenosyl-L-methionine + Phosphatidyl-N-dimethylethanolamine <=> S-Adenosyl-L-homocysteine + Phosphatidylcholine (R01320, EC 2.1.1.71). Catalysed by phosphatidylethanolamine/phosphatidyl-N-methylethanolamine N-methyltransferase: EJ066_07855.

Reaction sequence 2:
1. Phosphatidate => CDP-diacylglycerol. CTP + Phosphatidate <=> Diphosphate + CDP-diacylglycerol (R01799, EC 2.7.7.41). Catalysed by phosphatidate cytidylyltransferase: EJ066_23090, EJ066_28155.
2. CDP-diacylglycerol => Phosphatidylserine. CDP-diacylglycerol + L-Serine <=> CMP + Phosphatidylserine (R01800, EC 2.7.8.8). Catalysed by CDP-diacylglycerol---serine O-phosphatidyltransferase: EJ066_13240, EJ066_18985.
3. Phosphatidylserine => Phosphatidylethanolamine. Phosphatidylserine <=> Phosphatidylethanolamine + CO2 (R02055, EC 4.1.1.65). Catalysed by phosphatidylserine decarboxylase: EJ066_18980.

Further reactions:
- 1,2-Diacyl-sn-glycerol => Phosphatidate. ATP + 1,2-Diacyl-sn-glycerol <=> ADP + Phosphatidate (R02240, EC 2.7.1.107). Catalysed by diacylglycerol kinase (ATP): EJ066_22410.
- 1,2-Diacyl-sn-glycerol => Diacylglycerylhomoserine. 1,2-Diacyl-sn-glycerol + S-Adenosyl-L-methionine <=> Diacylglycerylhomoserine + 5'-Methylthioadenosine (R09072). Catalysed by S-adenosylmethionine-diacylglycerol 3-amino-3-carboxypropyl transferase: EJ066_26855.
- Diacylglycerylhomoserine => Diacylglyceryl-N,N,N-trimethylhomoserine. Diacylglycerylhomoserine + 3 S-Adenosyl-L-methionine <=> Diacylglyceryl-N,N,N-trimethylhomoserine + 3 S-Adenosyl-L-homocysteine (R09073). Catalysed by S-adenosylmethionine-diacylgycerolhomoserine-N-methlytransferase: EJ066_26860.
- sn-Glycero-3-phosphocholine => sn-Glycerol 3-phosphate + Choline. sn-Glycero-3-phosphocholine + H2O <=> Choline + sn-Glycerol 3-phosphate (R01030, EC 3.1.4.46). Catalysed by glycerophosphoryl diester phosphodiesterase: EJ066_20840, EJ066_23990, EJ066_29305.
- sn-Glycerol 3-phosphate <=> Glycerone phosphate. sn-Glycerol 3-phosphate + NAD+ <=> Glycerone phosphate + NADH + H+ (R00842, EC 1.1.1.94). Catalysed by glycerol-3-phosphate dehydrogenase (NAD(P)+): EJ066_06270.
- 1-Acyl-sn-glycerol 3-phosphate => Phosphatidate. Phosphatidate + CoA <=> 1-Acyl-sn-glycerol 3-phosphate + Acyl-CoA (R02241, EC 2.3.1.51). Catalysed by 1-acyl-sn-glycerol-3-phosphate acyltransferase: EJ066_03725.
- Glycerone phosphate => sn-Glycerol 1-phosphate. sn-Glycerol 1-phosphate + NAD+ <=> Glycerone phosphate + NADH + H+ (R05679, EC 1.1.1.261). Catalysed by glycerol-1-phosphate dehydrogenase [NAD(P)+]: EJ066_16040.
- Glycerone phosphate => sn-Glycerol 1-phosphate. sn-Glycerol 1-phosphate + NADP+ <=> Glycerone phosphate + NADPH + H+ (R05680, EC 1.1.1.261). Catalysed by glycerol-1-phosphate dehydrogenase [NAD(P)+]: EJ066_16040.
- sn-Glycerol 3-phosphate <=> Glycerone phosphate. sn-Glycerol 3-phosphate + NADP+ <=> Glycerone phosphate + NADPH + H+ (R00844, EC 1.1.1.94). Catalysed by glycerol-3-phosphate dehydrogenase (NAD(P)+): EJ066_06270.
- sn-Glycerol 3-phosphate <=> Glycerone phosphate. sn-Glycerol 3-phosphate + FAD <=> Glycerone phosphate + FADH2 (R00848, EC 1.1.5.3). Catalysed by glycerol-3-phosphate dehydrogenase: EJ066_22845.
- sn-Glycerol 3-phosphate => 1-Acyl-sn-glycerol 3-phosphate. Acyl phosphate + sn-Glycerol 3-phosphate <=> 1-Acyl-sn-glycerol 3-phosphate + Orthophosphate (R12241, EC 2.3.1.275). Catalysed by acyl phosphate:glycerol-3-phosphate acyltransferase: plsY (EJ066_22910).
- sn-Glycero-3-phosphoethanolamine => Ethanolamine + sn-Glycerol 3-phosphate. sn-Glycero-3-phosphoethanolamine + H2O <=> Ethanolamine + sn-Glycerol 3-phosphate (R01470, EC 3.1.4.46). Catalysed by glycerophosphoryl diester phosphodiesterase: EJ066_20840, EJ066_23990, EJ066_29305.
- 2-Acyl-sn-glycero-3-phosphoethanolamine => Phosphatidylethanolamine. Acyl-[acyl-carrier protein] + 2-Acyl-sn-glycero-3-phosphoethanolamine <=> Acyl-carrier protein + Phosphatidylethanolamine (R04864, EC 2.3.1.40). Catalysed by acyl-[acyl-carrier-protein]-phospholipid O-acyltransferase / long-chain-fatty-acid--[acyl-carrier-protein] ligase: EJ066_18995.
- CDP-diacylglycerol => Phosphatidylglycerophosphate. CDP-diacylglycerol + sn-Glycerol 3-phosphate <=> CMP + Phosphatidylglycerophosphate (R01801, EC 2.7.8.5). Catalysed by CDP-diacylglycerol---glycerol-3-phosphate 3-phosphatidyltransferase: pgsA (EJ066_19280).
- CDP-diacylglycerol + Phosphatidylglycerol => Cardiolipin. Phosphatidylglycerol + CDP-diacylglycerol <=> Cardiolipin + CMP (R02030, EC 2.7.8.41). Catalysed by cardiolipin synthase (CMP-forming): EJ066_19415.
- Phosphatidylglycerol => Cardiolipin. 2 Phosphatidylglycerol <=> Cardiolipin + Glycerol (R07390, EC 2.7.8.-). Catalysed by cardiolipin synthase A/B: EJ066_19930.
- CDP-diacylglycerol => Phosphatidylcholine. CDP-diacylglycerol + Choline <=> CMP + Phosphatidylcholine (R05794, EC 2.7.8.24). Catalysed by phosphatidylcholine synthase: EJ066_23650.

Other genes on the map:
- EJ066_02210: alpha/beta hydrolase [K01048; EC 3.1.1.5]

This pathway is Glycerophospholipid metabolism - Mesorhizobium sp. M9A.F.Ca.ET.002.03.1.2.
KEGG pathway mesm00564
Class: Metabolism > Lipid metabolism

Modules complete in this genome:
- Phosphatidylcholine (PC) biosynthesis, PE => PC (M00091)
- Phosphatidylethanolamine (PE) biosynthesis, PA => PS => PE (M00093)
